One subsystem of AGORA2 Acinetobacter baumannii Naval 83, a genome-scale metabolic model of Acinetobacter baumannii Naval 83, version 2.01: 30 reactions and 11 genes.

1. 3-deoxy-D-manno-octulosonic-acid 8-phosphate synthease, reversible, EC 2.5.1.55
   D-Arabinose 5-phosphate + H2O + Phosphoenolpyruvate <=> 3-Deoxy-D-manno-octulosonate 8-phosphate + phosphate  (cytosol)
   Genes: ACINNAV83_RS11290
   MetaNetX MNXR3176

2. 3-deoxy-manno-octulosonate-8-phosphatase, EC 3.1.3.45
   H2O + 3-Deoxy-D-manno-octulosonate 8-phosphate => 3-Deoxy-D-manno-2-octulosonate + phosphate  (cytosol)
   Genes: ACINNAV83_RS08280
   MetaNetX MNXR3175

3. 3-deoxy-manno-octulosonate cytidylyltransferase, EC 2.7.7.38
   CTP + 3-Deoxy-D-manno-2-octulosonate => CMP-3-deoxy-D-manno-octulosonate + Diphosphate  (cytosol)
   Genes: ACINNAV83_RS11135
   MetaNetX MNXR69298

4. 3-deoxy-D-manno-octulosonic acid transferase, EC 2.4.99.13
   CMP-3-deoxy-D-manno-octulosonate + KDO-lipid IV(A) <=> CMP + H+ + KDO(2)-lipid IV(A)  (cytosol)
   MetaNetX MNXR3620

5. Endotoxin Synthesis (lauroyl transferase), EC 2.3.1.-
   Dodecanoyl-ACP (n-C12:0ACP) + KDO(2)-lipid IV(A) => acyl carrier protein + KDO(2)-lipid IV(A) with laurate  (cytosol)
   Genes: ACINNAV83_RS15940 or ACINNAV83_RS10370 or ACINNAV83_RS10785
   MetaNetX MNXR37169

6. Endotoxin Synthesis (myristoyl transferase), EC 2.3.1.-
   KDO(2)-lipid IV(A) with laurate + Myristoyl-ACP (n-C14:0ACP) => acyl carrier protein + KDO(2)-lipid (A)  (cytosol)
   MetaNetX MNXR26675

7. heptosyltransferase I (LPS core synthesis), EC 2.4.1.-
   ADP-L-glycero-D-manno-heptose + KDO(2)-lipid (A) => ADP + H+ + heptosyl-kdo2-lipidA  (cytosol)
   MetaNetX MNXR2941

8. heptosyltransferase II (LPS core synthesis), EC 2.4.1.-
   ADP-L-glycero-D-manno-heptose + heptosyl-kdo2-lipidA => ADP + H+ + heptosyl-heptosyl-kdo2-lipidA  (cytosol)
   MetaNetX MNXR2942

9. LPS heptose kinase I (LPS core synthesis), EC 2.7.1.166
   ATP + heptosyl-heptosyl-kdo2-lipidA => ADP + H+ + phospho-heptosyl-heptosyl-kdo2-lipidA  (cytosol)
   MetaNetX MNXR69227

10. heptosyltransferase III (LPS core synthesis), EC 2.4.1.-
   ADP-L-glycero-D-manno-heptose + phospho-heptosyl-heptosyl-kdo2-lipidA => ADP + H+ + heptosyl-phospho-heptosyl-heptosyl-kdo2-lipidA  (cytosol)
   MetaNetX MNXR83108

11. LPS heptose kinase II (LPS core synthesis), EC 2.7.1.167
   ATP + heptosyl-phospho-heptosyl-heptosyl-kdo2-lipidA => ADP + H+ + phospho-heptosyl-phospho-heptosyl-heptosyl-kdo2-lipidA  (cytosol)
   MetaNetX MNXR69228

12. 3-deoxy-D-manno-octulosonic acid transferase III (LPS core biosynthesis), EC 2.4.99.12
   CMP-3-deoxy-D-manno-octulosonate + phospho-heptosyl-phospho-heptosyl-heptosyl-kdo2-lipidA => CMP + H+ + kdo-phospho-heptosyl-phospho-heptosyl-heptosyl-kdo2-lipidA  (cytosol)
   MetaNetX MNXR69478

13. rhamnosyltransferase I (LPS core biosynthesis), EC 2.4.1.-
   dTDP-L-rhamnose + kdo-phospho-heptosyl-phospho-heptosyl-heptosyl-kdo2-lipidA => dTDP + H+ + inner core oligosaccharide lipid A (E coli)  (cytosol)
   MetaNetX MNXR94267

14. glucosyltransferase I (LPS core synthesis), EC 2.4.1.-
   inner core oligosaccharide lipid A (E coli) + UDPglucose => glucosyl-inner core oligosaccharide lipid A + H+ + UDP  (cytosol)
   MetaNetX MNXR94192

15. galactosyltransferase I (LPS core synthesis), EC 2.4.1.-
   glucosyl-inner core oligosaccharide lipid A + UDPglucose => galactosyl-glucosyl-inner core oligosaccharide lipid A + H+ + UDP  (cytosol)
   MetaNetX MNXR69104

16. glucosyltransferase II (LPS core synthesis), EC 2.4.1.-
   galactosyl-glucosyl-inner core oligosaccharide lipid A + UDPglucose => glucosyl-galactosyl-glucosyl-inner core oligosaccharide lipid A + H+ + UDP  (cytosol)
   MetaNetX MNXR69158

17. glucosyltransferase III (LPS core synthesis), EC 2.4.1.-
   glucosyl-galactosyl-glucosyl-inner core oligosaccharide lipid A + UDPglucose => glucosyl-glucosyl-galactosyl-glucosyl-inner core oligosaccharide lipid A + H+ + UDP  (cytosol)
   MetaNetX MNXR69159

18. heptosyltransferase IV (LPS core synthesis), EC 2.4.1.56
   ADP-L-glycero-D-manno-heptose + glucosyl-glucosyl-galactosyl-glucosyl-inner core oligosaccharide lipid A => ADP + core oligosaccharide lipid A + H+  (cytosol)
   MetaNetX MNXR83109

19. 3-deoxy-D-manno-octulosonic acid transferase, EC 2.4.99.12
   CMP-3-deoxy-D-manno-octulosonate + 2,3,23-Tetrakis(beta-hydroxymyristoyl)-D-glucosaminyl-1,6-beta-D-glucosamine 1,4-bisphosphate => CMP + H+ + KDO-lipid IV(A)  (cytosol)
   MetaNetX MNXR3619

20. sedoheptulose 7-phosphate isomerase (reversible), EC 5.3.1.-
   Sedoheptulose 7-phosphate <=> D-Glycero-D-manno-heptose 7-phosphate  (cytosol)
   MetaNetX MNXR19002

21. D-glycero-D-manno-heptose 7-phosphate kinase, EC 2.7.1.167, 2.7.7.70
   ATP + D-Glycero-D-manno-heptose 7-phosphate => ADP + D-Glycero-D-manno-heptose 1,7-bisphosphate + H+  (cytosol)
   MetaNetX MNXR58824

22. D-glycero-D-manno-heptose 1,7-bisphosphate phosphatase, EC 3.1.3.82, 3.1.3.83
   D-Glycero-D-manno-heptose 1,7-bisphosphate + H2O => D-Glycero-D-manno-heptose 1-phosphate + phosphate  (cytosol)
   MetaNetX MNXR2786

23. D-glycero-D-manno-hepose 1-phosphate adenyltransferase, EC 2.7.1.167, 2.7.7.70
   ATP + D-Glycero-D-manno-heptose 1-phosphate + H+ => ADP-D-glycero-D-manno-heptose + Diphosphate  (cytosol)
   MetaNetX MNXR74523

24. ADP-D-glycero-D-manno-heptose epimerase, EC 5.1.3.20
   ADP-D-glycero-D-manno-heptose => ADP-L-glycero-D-manno-heptose  (cytosol)
   MetaNetX MNXR74422

25. dTDP-4-dehydrorhamnose reductase, reversible, EC 1.1.1.133
   dTDP-4-dehydro-6-deoxy-L-mannose(2-) + H+ + NADPH <=> dTDP-L-rhamnose + NADP+  (cytosol)
   MetaNetX MNXR69950

26. UDP-3-O-acetylglucosamine deacetylase, EC 3.5.1.108
   H2O + UDP-3-O-(3-hydroxytetradecanoyl)-N-acetylglucosamine => Acetate + UDP-3-O-(3-hydroxytetradecanoyl)-D-glucosamine  (cytosol)
   Genes: ACINNAV83_RS24325
   MetaNetX MNXR56025

27. UDP-3-O-(3-hydroxymyristoyl)glucosamine acyltransferase, EC 2.3.1.191
   (R)-3-Hydroxytetradecanoyl-[acyl-carrier protein] + UDP-3-O-(3-hydroxytetradecanoyl)-D-glucosamine => acyl carrier protein + H+ + UDP-2,3-bis(3-hydroxytetradecanoyl)glucosamine  (cytosol)
   Genes: ACINNAV83_RS11670
   MetaNetX MNXR38093

28. Lipid A disaccaride synthase, EC 2.4.1.182
   2,3-Bis(3-hydroxytetradecanoyl)-beta-D-glucosaminyl 1-phosphate + UDP-2,3-bis(3-hydroxytetradecanoyl)glucosamine => H+ + Lipid A Disaccharide + UDP  (cytosol)
   Genes: ACINNAV83_RS09825
   MetaNetX MNXR55674

29. Tetraacyldisaccharide 4kinase, EC 2.7.1.130
   ATP + Lipid A Disaccharide => ADP + H+ + 2,3,23-Tetrakis(beta-hydroxymyristoyl)-D-glucosaminyl-1,6-beta-D-glucosamine 1,4-bisphosphate  (cytosol)
   Genes: ACINNAV83_RS11140
   MetaNetX MNXR5010

30. UDP-sugar hydrolase, EC 3.6.1.45
   H2O + UDP-2,3-bis(3-hydroxytetradecanoyl)glucosamine => 2 H+ + 2,3-Bis(3-hydroxytetradecanoyl)-beta-D-glucosaminyl 1-phosphate + UMP  (cytosol)
   Genes: ACINNAV83_RS19325
   MetaNetX MNXR5314

Genes: ACINNAV83_RS15940, ACINNAV83_RS10370, ACINNAV83_RS10785, ACINNAV83_RS11135, ACINNAV83_RS08280, ACINNAV83_RS11290, ACINNAV83_RS09825, ACINNAV83_RS11140, ACINNAV83_RS11670, ACINNAV83_RS24325, ACINNAV83_RS19325

Subsystem: Lipopolysaccharide biosynthesis